One subsystem of E_rectale_ATCC33656 (cumbof/muODE), a genome-scale metabolic model of an organism or community that the file does not name: 6 reactions and 2 genes.

- NAD + (S)-Hydroxyoctanoyl-CoA <-> H+ + NADH + 3-Oxooctanoyl-CoA in the cytosol. (S)-Hydroxyoctanoyl-CoA:NAD+ oxidoreductase (EC 1.1.1.35), encoded by NC_012781_1_637.
- H+ + O2 + strcoa -> H2O2 + (2E)-Octadecenoyl-CoA in the cytosol. acyl-CoA oxidase (octadecanoyl-CoA), peroxisomal (EC 1.3.3.6), encoded by NC_012781_1_589.
- O2 + Palmitoyl-CoA -> H2O2 + (2E)-Hexadecenoyl-CoA in the cytosol. acyl-CoA oxidase (hexadecanoyl-CoA), peroxisomal (EC 1.3.3.6), encoded by NC_012781_1_589.
- O2 + Myristoyl-CoA -> H2O2 + (2E)-Tetradecenoyl-CoA in the cytosol. acyl-CoA oxidase (EC 1.3.3.6), encoded by NC_012781_1_589.
- O2 + Lauroyl-CoA -> H2O2 + (2E)-Dodecenoyl-CoA in the cytosol. acyl-CoA oxidase (dodecanoyl-CoA), peroxisomal (EC 1.3.3.6), encoded by NC_012781_1_589.
- O2 + Decanoyl-CoA -> H2O2 + (2E)-Decenoyl-CoA in the cytosol. acyl-CoA oxidase (decanoyl-CoA), peroxisomal (EC 1.3.3.6), encoded by NC_012781_1_589.

Subsystem: 6-gingerol analog biosynthesis (engineered)